Genome-scale metabolic model of Aspergillus oryzae (rpazuki/Organisms-Of-Interest): Glucose conversion
Organism: an organism or community that the file does not name
5 reactions and 3 genes.

- D-glucose <=> 0.66667 beta-D-glucose + 0.33333 alpha-D-glucose in the extracellular space. Spontaneous conversion, no gene assigned.
- D-glucose <=> 0.66667 beta-D-glucose + 0.33333 alpha-D-glucose in the cytosol. Spontaneous conversion, no gene assigned.
- alpha-D-glucose <=> beta-D-glucose in the cytosol. Aldose 1-epimerase (EC 5.1.3.3), encoded by AO090020000042.
- alpha-D-glucose <=> beta-D-glucose in the cytosol. Aldose 1-epimerase (EC 5.1.3.3), encoded by AO090012000809.
- alpha-D-glucose <=> beta-D-glucose in the cytosol. Aldose 1-epimerase (EC 5.1.3.3), encoded by AO090023000671.